Riboflavin metabolism in Gardnerella vaginalis
Subsystem of 2702.168 (emmamglass/ProbioticsAndWomensHealth), a genome-scale metabolic model of Gardnerella vaginalis. It holds 4 reactions and 4 genes.
The model file names no subsystems; reactions are grouped by the subsystem or pathway that their identifiers have in BiGG, VMH, KEGG or MetaCyc, so a group may be only a fragment of its pathway.
Identifiers like clt:CM240_0372 are KEGG genes, often of other species, which seem to stand in for this genome's matching genes.

- 5-Amino-6--5-phosphoribitylaminouracil + H2O → 4--1-D-Ribitylamino-5-aminouracil + Phosphate in the cytosol. 5-amino-6-(5-phosphoribitylamino)uracil phosphatase (EC 3.1.3.-, 3.1.3.104), encoded by clt:CM240_0372.
- ATP + Riboflavin ⇌ ADP + FMN in the cytosol. ATP:riboflavin 5'-phosphotransferase (EC 2.7.1.26), encoded by gvg:HMPREF0421_20346 or pra:PALO_10240 or sbr:SY1_23010.
- ATP + FMN → PPi + FAD in the cytosol. ATP:FMN adenylyltransferase (EC 2.7.7.2), encoded by gvg:HMPREF0421_20346 or sbr:SY1_23010.
- H2O + FMN → Phosphate + H+ + Riboflavin in the cytosol. Fmn Hydrolase (EC 3.1.3.-, 3.1.3.102, 3.1.3.2), encoded by pra:PALO_10240.

Genes: gvg:HMPREF0421_20346, pra:PALO_10240, sbr:SY1_23010, clt:CM240_0372